iYali4_cobra (edkerk/YarrowiaLipolytica-GEM): Nitrogen metabolism
Organism: Yarrowia lipolytica CLIB122
3 reactions.

1. bicarbonate formation, EC 4.2.1.1
   H2O + CO2 <=> H+ + bicarbonate  (mitochondrion)

2. bicarbonate formation, EC 4.2.1.1
   H2O + CO2 <=> H+ + bicarbonate  (cytoplasm)

3. bicarbonate formation, EC 4.2.1.1
   H2O + CO2 <=> H+ + bicarbonate  (extracellular) Closed in the default model.